Organism: Homo sapiens
Category: Metabolic

Description
A triglyceride (TG, triacylglycerol, TAG, or triacylglyceride) is an ester derived from glycerol and three fatty acids. Triglycerides are the main constituents of body fat in humans and other animals, as well as vegetable fat. They are also present in the blood to enable the bidirectional transference of adipose fat and blood glucose from the liver, and are a major component of human skin oils. (Wikipedia) De novo biosynthesis of triglycerides is also known as the phosphatidic acid pathway, and it is mainly associated with the liver and adipose tissue. All membrane-localized enzymes are coloured dark green in the image. First, dihydroxyacetone phosphate (or glycerone phosphate) from glycolysis is used by the cytosolic enzyme glycerol-3-phosphate dehydrogenase [NAD(+)] to synthesize sn-glycerol 3-phosphate. Second, the mitochondrial outer membrane enzyme glycerol-3-phosphate acyltransferase esterifies an acyl-group to the sn-1 position of sn-glycerol 3-phosphate to form 1-acyl-sn-glycerol 3-phosphate (lysophosphatidic acid or LPA). The next three steps are localized to the endoplasmic reticulum membrane. The enzyme 1-acyl-sn-glycerol-3-phosphate acyltransferase converts LPA into phosphatidic acid (1,2-diacyl-sn-glycerol 3-phosphate) by esterifying an acyl-group to the sn-2 position of the glycerol backbone. Next, magnesium-dependent phosphatidate phosphatase catalyzes the conversion of phosphatidic acid into diacylglycerol. Last, the enzyme diacylglycerol O-acyltransferase synthesizes triacylglycerol from diacylglycerol and a fatty acyl-CoA.

Proteins
Glycerol-3-phosphate acyltransferase 1, mitochondrial (GPAM, Q9HCL2); Glycerol-3-phosphate dehydrogenase [NAD(+)], cytoplasmic (GPD1, P21695); 1-acyl-sn-glycerol-3-phosphate acyltransferase alpha (AGPAT1, Q99943); Diacylglycerol O-acyltransferase 1 (DGAT1, O75907); Phosphatidate phosphatase LPIN1 (LPIN1, Q14693)

Metabolites
Coenzyme A; DG(i-24:0/i-18:0/0:0); Dihydroxyacetone phosphate; Glycerol 3-phosphate; Hydrogen Ion; Isooctadecanoyl-CoA; Isotetracosanoyl-CoA; LPA(i-24:0/0:0); NAD; NADH; PA(i-24:0/i-18:0); Palmityl-CoA; Phosphate; TG(i-24:0/i-18:0/16:0); Water

Reactions
1. NADH + Dihydroxyacetone phosphate + Hydrogen Ion => NAD + Glycerol 3-phosphate; enzyme: Glycerol-3-phosphate dehydrogenase [NAD(+)], cytoplasmic (GPD1)
2. Isotetracosanoyl-CoA + Glycerol 3-phosphate => Coenzyme A + LPA(i-24:0/0:0); enzyme: Glycerol-3-phosphate acyltransferase 1, mitochondrial (GPAM)
3. Isooctadecanoyl-CoA + LPA(i-24:0/0:0) => Coenzyme A + PA(i-24:0/i-18:0); enzyme: 1-acyl-sn-glycerol-3-phosphate acyltransferase alpha (AGPAT1)
4. Water + PA(i-24:0/i-18:0) => DG(i-24:0/i-18:0/0:0) + Phosphate; enzyme: Phosphatidate phosphatase LPIN1 (LPIN1)
5. DG(i-24:0/i-18:0/0:0) + Palmityl-CoA => Coenzyme A + TG(i-24:0/i-18:0/16:0); enzyme: Diacylglycerol O-acyltransferase 1 (DGAT1)

Linked pathways
Glycolysis via Dihydroxyacetone phosphate

References
PMID 18238778, PMID 21873652, PMID 16214399, PMID 8944226, PMID 24549054, PMID 7772607, PMID 14702039, PMID 17974005

Pathway: De Novo Triacylglycerol Biosynthesis TG(i-24:0/i-18:0/16:0) (SMP0043152, PW044056)